ecModel (SysBioChalmers/EnzymeConstrained_humanModels): Transport (part 8 of 114)
Organism: Homo sapiens
21726 reactions and 2353 genes.
The model file names no subsystems; reactions are grouped by the subsystem or pathway that their identifiers have in BiGG, VMH, KEGG or MetaCyc, so a group may be only a fragment of its pathway.

reaction | equation | compartment | EC | gene rule | PMID
HMR_4214No2: (No2) | pmet_HMR_4214 [cytosol] + 7.84683e-06 prot_P48775 [extracellular] -> L-formylkynurenine [cytosol] | several | - | TDO2 | -
HMR_4214No3: (No3) | 2.12044e-05 prot_Q6ZQW0 [extracellular] + pmet_HMR_4214 [cytosol] -> L-formylkynurenine [cytosol] | several | - | IDO2 | -
HMR_4222No1: (No1) | 6.31313e-07 prot_Q8N5Z0 [extracellular] + pmet_HMR_4222 [cytosol] -> AKG [cytosol] + kynurenine [cytosol] | several | - | AADAT | -
HMR_4222No2: (No2) | 2.24739e-07 prot_Q6YP21 [extracellular] + pmet_HMR_4222 [cytosol] -> AKG [cytosol] + kynurenine [cytosol] | several | - | KYAT3 | -
HMR_4222No3: (No3) | 6.31313e-07 prot_Q16773 [extracellular] + pmet_HMR_4222 [cytosol] -> AKG [cytosol] + kynurenine [cytosol] | several | - | KYAT1 | -
HMR_4244No1: (No1) | 6.31313e-07 prot_Q8N5Z0 [extracellular] + pmet_HMR_4244 [cytosol] -> 4-(2-amino-3-hydroxyphenyl)-2,4-dioxobutanoate [cytosol] + glutamate [cytosol] | several | - | AADAT | -
HMR_4244No2: (No2) | 2.24739e-07 prot_Q6YP21 [extracellular] + pmet_HMR_4244 [cytosol] -> 4-(2-amino-3-hydroxyphenyl)-2,4-dioxobutanoate [cytosol] + glutamate [cytosol] | several | - | KYAT3 | -
HMR_4244No3: (No3) | 6.31313e-07 prot_Q16773 [extracellular] + pmet_HMR_4244 [cytosol] -> 4-(2-amino-3-hydroxyphenyl)-2,4-dioxobutanoate [cytosol] + glutamate [cytosol] | several | - | KYAT1 | -
HMR_4246No1: (No1) | 6.31313e-07 prot_Q8N5Z0 [extracellular] + pmet_HMR_4246 [cytosol] -> glutamate [cytosol] + H2O [cytosol] + xanthurenate [cytosol] | several | - | AADAT | -
HMR_4246No2: (No2) | 2.24739e-07 prot_Q6YP21 [extracellular] + pmet_HMR_4246 [cytosol] -> glutamate [cytosol] + H2O [cytosol] + xanthurenate [cytosol] | several | - | KYAT3 | -
HMR_4246No3: (No3) | 6.31313e-07 prot_Q16773 [extracellular] + pmet_HMR_4246 [cytosol] -> glutamate [cytosol] + H2O [cytosol] + xanthurenate [cytosol] | several | - | KYAT1 | -
HMR_6713No1: (No1) | 6.94444e-05 prot_P19801 [extracellular] + pmet_HMR_6713 [cytosol] -> H2O2 [cytosol] + indole-3-acetaldehyde [cytosol] + NH3 [cytosol] | several | - | AOC1 | -
HMR_6713No2: (No2) | 7.93651e-05 prot_P27338 [extracellular] + pmet_HMR_6713 [cytosol] -> H2O2 [cytosol] + indole-3-acetaldehyde [cytosol] + NH3 [cytosol] | several | - | MAOB | -
HMR_6713No3: (No3) | 7.93651e-05 prot_P21397 [extracellular] + pmet_HMR_6713 [cytosol] -> H2O2 [cytosol] + indole-3-acetaldehyde [cytosol] + NH3 [cytosol] | several | - | MAOA | -
HMR_6714No1: (No1) | 2.45821e-05 prot_P51648 [extracellular] + pmet_HMR_6714 [cytosol] -> H+ [cytosol] + indoleacetate [cytosol] + NADH [cytosol] | several | - | ALDH3A2 | -
HMR_6714No2: (No2) | 2.45821e-05 prot_P05091 [extracellular] + pmet_HMR_6714 [cytosol] -> H+ [cytosol] + indoleacetate [cytosol] + NADH [cytosol] | several | - | ALDH2 | -
HMR_6714No3: (No3) | 2.45821e-05 prot_P30837 [extracellular] + pmet_HMR_6714 [cytosol] -> H+ [cytosol] + indoleacetate [cytosol] + NADH [cytosol] | several | - | ALDH1B1 | -
HMR_6714No4: (No4) | 2.45821e-05 prot_P49189 [extracellular] + pmet_HMR_6714 [cytosol] -> H+ [cytosol] + indoleacetate [cytosol] + NADH [cytosol] | several | - | ALDH9A1 | -
HMR_6714No5: (No5) | 2.45821e-05 prot_P49419 [extracellular] + pmet_HMR_6714 [cytosol] -> H+ [cytosol] + indoleacetate [cytosol] + NADH [cytosol] | several | - | ALDH7A1 | -
HMR_6715No1: (No1) | pmet_HMR_6715 [cytosol] + 0.000280584 prot_P21964 [extracellular] -> methyl-indole-3-acetate [cytosol] + SAH [cytosol] | several | - | COMT | -
HMR_6715No2: (No2) | pmet_HMR_6715 [cytosol] + 0.000280584 prot_Q8WZ04 [extracellular] -> methyl-indole-3-acetate [cytosol] + SAH [cytosol] | several | - | LRRC51 | -
HMR_6716No1: (No1) | 9.57854e-05 prot_P14902 [extracellular] + pmet_HMR_6716 [cytosol] -> 5-hydroxy-N-formylkynurenine [cytosol] | several | - | IDO1 | -
HMR_6716No2: (No2) | 2.12044e-05 prot_Q6ZQW0 [extracellular] + pmet_HMR_6716 [cytosol] -> 5-hydroxy-N-formylkynurenine [cytosol] | several | - | IDO2 | -
HMR_6719No1: (No1) | 5.14403e-05 prot_P27338 [extracellular] + pmet_HMR_6719 [cytosol] -> 4,6-dihydroxyquinoline [cytosol] + H2O2 [cytosol] + NH3 [cytosol] | several | - | MAOB | -
HMR_6719No2: (No2) | 5.14403e-05 prot_P21397 [extracellular] + pmet_HMR_6719 [cytosol] -> 4,6-dihydroxyquinoline [cytosol] + H2O2 [cytosol] + NH3 [cytosol] | several | - | MAOA | -
HMR_6725No1: (No1) | 8.62664e-07 prot_P17174 [extracellular] + pmet_HMR_6725 [cytosol] -> glutamate [cytosol] + phenylpyruvate [cytosol] | several | - | GOT1 | -
HMR_6725No2: (No2) | 6.31313e-07 prot_P00505 [extracellular] + pmet_HMR_6725 [cytosol] -> glutamate [cytosol] + phenylpyruvate [cytosol] | several | - | GOT2 | -
HMR_6725No3: (No3) | 3.34672e-06 prot_P17735 [extracellular] + pmet_HMR_6725 [cytosol] -> glutamate [cytosol] + phenylpyruvate [cytosol] | several | - | TAT | -
HMR_6730No1: (No1) | 0.000280584 prot_P21964 [extracellular] + pmet_HMR_6730 [cytosol] -> 3-O-methyldopa [cytosol] + SAH [cytosol] | several | - | COMT | -
HMR_6730No2: (No2) | 0.000280584 prot_Q8WZ04 [extracellular] + pmet_HMR_6730 [cytosol] -> 3-O-methyldopa [cytosol] + SAH [cytosol] | several | - | LRRC51 | -
HMR_6736No1: (No1) | 0.000280584 prot_P21964 [extracellular] + pmet_HMR_6736 [cytosol] -> N-methylsalsolinol [cytosol] + SAH [cytosol] | several | - | COMT | -
HMR_6736No2: (No2) | 0.000280584 prot_Q8WZ04 [extracellular] + pmet_HMR_6736 [cytosol] -> N-methylsalsolinol [cytosol] + SAH [cytosol] | several | - | LRRC51 | -
HMR_6746No1: (No1) | 0.000280584 prot_P21964 [extracellular] + pmet_HMR_6746 [cytosol] -> L-metanephrine [cytosol] + SAH [cytosol] | several | - | COMT | -
HMR_6746No2: (No2) | 0.000280584 prot_Q8WZ04 [extracellular] + pmet_HMR_6746 [cytosol] -> L-metanephrine [cytosol] + SAH [cytosol] | several | - | LRRC51 | -
HMR_6747No1: (No1) | 5.14403e-05 prot_P27338 [extracellular] + pmet_HMR_6747 [cytosol] -> 3-methoxy-4-hydroxyphenylglycolaldehyde [cytosol] + H2O2 [cytosol] + methylamine [cytosol] | several | - | MAOB | -
HMR_6747No2: (No2) | 5.14403e-05 prot_P21397 [extracellular] + pmet_HMR_6747 [cytosol] -> 3-methoxy-4-hydroxyphenylglycolaldehyde [cytosol] + H2O2 [cytosol] + methylamine [cytosol] | several | - | MAOA | -
HMR_6748No1: (No1) | 6.13196e-06 prot_P43353 [extracellular] + pmet_HMR_6748 [cytosol] -> H+ [cytosol] + NADH [cytosol] + vanillylmandelate [cytosol] | several | - | ALDH3B1 | -
HMR_6748No2: (No2) | 6.13196e-06 prot_P30838 [extracellular] + pmet_HMR_6748 [cytosol] -> H+ [cytosol] + NADH [cytosol] + vanillylmandelate [cytosol] | several | - | ALDH3A1 | -
HMR_6748No3: (No3) | 6.13196e-06 prot_P48448 [extracellular] + pmet_HMR_6748 [cytosol] -> H+ [cytosol] + NADH [cytosol] + vanillylmandelate [cytosol] | several | - | ALDH3B2 | -
HMR_6748No4: (No4) | 6.13196e-06 prot_P47895 [extracellular] + pmet_HMR_6748 [cytosol] -> H+ [cytosol] + NADH [cytosol] + vanillylmandelate [cytosol] | several | - | ALDH1A3 | -
HMR_6749No1: (No1) | 7.15922e-06 prot_P43353 [extracellular] + pmet_HMR_6749 [cytosol] -> H+ [cytosol] + NADPH [cytosol] + vanillylmandelate [cytosol] | several | - | ALDH3B1 | -
HMR_6749No2: (No2) | 7.15922e-06 prot_P30838 [extracellular] + pmet_HMR_6749 [cytosol] -> H+ [cytosol] + NADPH [cytosol] + vanillylmandelate [cytosol] | several | - | ALDH3A1 | -
HMR_6749No3: (No3) | 7.15922e-06 prot_P48448 [extracellular] + pmet_HMR_6749 [cytosol] -> H+ [cytosol] + NADPH [cytosol] + vanillylmandelate [cytosol] | several | - | ALDH3B2 | -
HMR_6749No4: (No4) | 7.15922e-06 prot_P47895 [extracellular] + pmet_HMR_6749 [cytosol] -> H+ [cytosol] + NADPH [cytosol] + vanillylmandelate [cytosol] | several | - | ALDH1A3 | -
HMR_6750No1: (No1) | 0.000280584 prot_P21964 [extracellular] + pmet_HMR_6750 [cytosol] -> normetanephrine [cytosol] + SAH [cytosol] | several | - | COMT | -
HMR_6750No2: (No2) | 0.000280584 prot_Q8WZ04 [extracellular] + pmet_HMR_6750 [cytosol] -> normetanephrine [cytosol] + SAH [cytosol] | several | - | LRRC51 | -
HMR_6751No1: (No1) | 5.14403e-05 prot_P27338 [extracellular] + pmet_HMR_6751 [cytosol] -> 3-methoxy-4-hydroxyphenylglycolaldehyde [cytosol] + H2O2 [cytosol] + NH3 [cytosol] | several | - | MAOB | -
HMR_6751No2: (No2) | 5.14403e-05 prot_P21397 [extracellular] + pmet_HMR_6751 [cytosol] -> 3-methoxy-4-hydroxyphenylglycolaldehyde [cytosol] + H2O2 [cytosol] + NH3 [cytosol] | several | - | MAOA | -
HMR_6752No1: (No1) | 5.14403e-05 prot_P27338 [extracellular] + pmet_HMR_6752 [cytosol] -> 3,4-dihydroxymandelaldehyde [cytosol] + H2O2 [cytosol] + NH3 [cytosol] | several | - | MAOB | -
HMR_6752No2: (No2) | 5.14403e-05 prot_P21397 [extracellular] + pmet_HMR_6752 [cytosol] -> 3,4-dihydroxymandelaldehyde [cytosol] + H2O2 [cytosol] + NH3 [cytosol] | several | - | MAOA | -
HMR_6753No1: (No1) | 6.13196e-06 prot_P43353 [extracellular] + pmet_HMR_6753 [cytosol] -> 3,4-dihydroxymandelate [cytosol] + H+ [cytosol] + NADH [cytosol] | several | - | ALDH3B1 | -
HMR_6753No2: (No2) | 6.13196e-06 prot_P30838 [extracellular] + pmet_HMR_6753 [cytosol] -> 3,4-dihydroxymandelate [cytosol] + H+ [cytosol] + NADH [cytosol] | several | - | ALDH3A1 | -
HMR_6753No3: (No3) | 6.13196e-06 prot_P48448 [extracellular] + pmet_HMR_6753 [cytosol] -> 3,4-dihydroxymandelate [cytosol] + H+ [cytosol] + NADH [cytosol] | several | - | ALDH3B2 | -
HMR_6753No4: (No4) | 6.13196e-06 prot_P47895 [extracellular] + pmet_HMR_6753 [cytosol] -> 3,4-dihydroxymandelate [cytosol] + H+ [cytosol] + NADH [cytosol] | several | - | ALDH1A3 | -
HMR_6755No1: (No1) | 0.000280584 prot_P21964 [extracellular] + pmet_HMR_6755 [cytosol] -> SAH [cytosol] + vanillylmandelate [cytosol] | several | - | COMT | -
HMR_6755No2: (No2) | 0.000280584 prot_Q8WZ04 [extracellular] + pmet_HMR_6755 [cytosol] -> SAH [cytosol] + vanillylmandelate [cytosol] | several | - | LRRC51 | -
HMR_6756No1: (No1) | 0.00649773 prot_Q8IWW8 [extracellular] + pmet_HMR_6756 [cytosol] -> 3,4-dihydroxyphenylethyleneglycol [cytosol] + NAD+ [cytosol] | several | - | ADHFE1 | -
HMR_6756No2: (No2) | 3.12813e-05 prot_P28332 [extracellular] + pmet_HMR_6756 [cytosol] -> 3,4-dihydroxyphenylethyleneglycol [cytosol] + NAD+ [cytosol] | several | - | ADH6 | -
HMR_6756No3: (No3) | 3.12813e-05 prot_P07327 [extracellular] + pmet_HMR_6756 [cytosol] -> 3,4-dihydroxyphenylethyleneglycol [cytosol] + NAD+ [cytosol] | several | - | ADH1A | -
HMR_6756No4: (No4) | 3.12813e-05 prot_P40394 [extracellular] + pmet_HMR_6756 [cytosol] -> 3,4-dihydroxyphenylethyleneglycol [cytosol] + NAD+ [cytosol] | several | - | ADH7 | -
HMR_6756No5: (No5) | 3.12813e-05 prot_P00325 [extracellular] + pmet_HMR_6756 [cytosol] -> 3,4-dihydroxyphenylethyleneglycol [cytosol] + NAD+ [cytosol] | several | - | ADH1B | -
HMR_6756No6: (No6) | 5.44662e-07 prot_P11766 [extracellular] + pmet_HMR_6756 [cytosol] -> 3,4-dihydroxyphenylethyleneglycol [cytosol] + NAD+ [cytosol] | several | - | ADH5 | -
HMR_6756No7: (No7) | 3.12813e-05 prot_P08319 [extracellular] + pmet_HMR_6756 [cytosol] -> 3,4-dihydroxyphenylethyleneglycol [cytosol] + NAD+ [cytosol] | several | - | ADH4 | -
HMR_6756No8: (No8) | 3.12813e-05 prot_P00326 [extracellular] + pmet_HMR_6756 [cytosol] -> 3,4-dihydroxyphenylethyleneglycol [cytosol] + NAD+ [cytosol] | several | - | ADH1C | -
HMR_6758No1: (No1) | 6.94444e-05 prot_P19801 [extracellular] + pmet_HMR_6758 [cytosol] -> 3,4-dihydroxyphenylacetaldehyde [cytosol] + H2O2 [cytosol] + NH3 [cytosol] | several | - | AOC1 | -
HMR_6758No2: (No2) | 0.00111557 prot_P27338 [extracellular] + pmet_HMR_6758 [cytosol] -> 3,4-dihydroxyphenylacetaldehyde [cytosol] + H2O2 [cytosol] + NH3 [cytosol] | several | - | MAOB | -
HMR_6758No3: (No3) | 0.000514403 prot_Q16853 [extracellular] + pmet_HMR_6758 [cytosol] -> 3,4-dihydroxyphenylacetaldehyde [cytosol] + H2O2 [cytosol] + NH3 [cytosol] | several | - | AOC3 | -
HMR_6758No4: (No4) | 0.000514403 prot_O75106 [extracellular] + pmet_HMR_6758 [cytosol] -> 3,4-dihydroxyphenylacetaldehyde [cytosol] + H2O2 [cytosol] + NH3 [cytosol] | several | - | AOC2 | -
HMR_6758No5: (No5) | 0.00111557 prot_P21397 [extracellular] + pmet_HMR_6758 [cytosol] -> 3,4-dihydroxyphenylacetaldehyde [cytosol] + H2O2 [cytosol] + NH3 [cytosol] | several | - | MAOA | -
HMR_6760No1: (No1) | 6.13196e-06 prot_P43353 [extracellular] + pmet_HMR_6760 [cytosol] -> 3,4-dihydroxyphenylacetate [cytosol] + H+ [cytosol] + NADH [cytosol] | several | - | ALDH3B1 | -
HMR_6760No2: (No2) | 6.13196e-06 prot_P30838 [extracellular] + pmet_HMR_6760 [cytosol] -> 3,4-dihydroxyphenylacetate [cytosol] + H+ [cytosol] + NADH [cytosol] | several | - | ALDH3A1 | -
HMR_6760No3: (No3) | 6.13196e-06 prot_P48448 [extracellular] + pmet_HMR_6760 [cytosol] -> 3,4-dihydroxyphenylacetate [cytosol] + H+ [cytosol] + NADH [cytosol] | several | - | ALDH3B2 | -
HMR_6760No4: (No4) | 6.13196e-06 prot_P47895 [extracellular] + pmet_HMR_6760 [cytosol] -> 3,4-dihydroxyphenylacetate [cytosol] + H+ [cytosol] + NADH [cytosol] | several | - | ALDH1A3 | -
HMR_6761No1: (No1) | 7.15922e-06 prot_P43353 [extracellular] + pmet_HMR_6761 [cytosol] -> 3,4-dihydroxyphenylacetate [cytosol] + H+ [cytosol] + NADPH [cytosol] | several | - | ALDH3B1 | -
HMR_6761No2: (No2) | 7.15922e-06 prot_P30838 [extracellular] + pmet_HMR_6761 [cytosol] -> 3,4-dihydroxyphenylacetate [cytosol] + H+ [cytosol] + NADPH [cytosol] | several | - | ALDH3A1 | -
HMR_6761No3: (No3) | 7.15922e-06 prot_P48448 [extracellular] + pmet_HMR_6761 [cytosol] -> 3,4-dihydroxyphenylacetate [cytosol] + H+ [cytosol] + NADPH [cytosol] | several | - | ALDH3B2 | -
HMR_6761No4: (No4) | 7.15922e-06 prot_P47895 [extracellular] + pmet_HMR_6761 [cytosol] -> 3,4-dihydroxyphenylacetate [cytosol] + H+ [cytosol] + NADPH [cytosol] | several | - | ALDH1A3 | -
HMR_6762No1: (No1) | 0.000280584 prot_P21964 [extracellular] + pmet_HMR_6762 [cytosol] -> homovanillate [cytosol] + SAH [cytosol] | several | - | COMT | -
HMR_6762No2: (No2) | 0.000280584 prot_Q8WZ04 [extracellular] + pmet_HMR_6762 [cytosol] -> homovanillate [cytosol] + SAH [cytosol] | several | - | LRRC51 | -
HMR_6763No1: (No1) | 0.00146199 prot_P21964 [extracellular] + pmet_HMR_6763 [cytosol] -> 3-methoxytyramine [cytosol] + SAH [cytosol] | several | - | COMT | -
HMR_6763No2: (No2) | 0.00146199 prot_Q8WZ04 [extracellular] + pmet_HMR_6763 [cytosol] -> 3-methoxytyramine [cytosol] + SAH [cytosol] | several | - | LRRC51 | -
HMR_6764No1: (No1) | 5.14403e-05 prot_P27338 [extracellular] + pmet_HMR_6764 [cytosol] -> 3-methoxy-4-hydroxyphenylacetaldehyde [cytosol] + H2O2 [cytosol] + NH3 [cytosol] | several | - | MAOB | -
HMR_6764No2: (No2) | 5.14403e-05 prot_P21397 [extracellular] + pmet_HMR_6764 [cytosol] -> 3-methoxy-4-hydroxyphenylacetaldehyde [cytosol] + H2O2 [cytosol] + NH3 [cytosol] | several | - | MAOA | -
HMR_6766No1: (No1) | 6.13196e-06 prot_P43353 [extracellular] + pmet_HMR_6766 [cytosol] -> H+ [cytosol] + homovanillate [cytosol] + NADH [cytosol] | several | - | ALDH3B1 | -
HMR_6766No2: (No2) | 6.13196e-06 prot_P30838 [extracellular] + pmet_HMR_6766 [cytosol] -> H+ [cytosol] + homovanillate [cytosol] + NADH [cytosol] | several | - | ALDH3A1 | -
HMR_6766No3: (No3) | 6.13196e-06 prot_P48448 [extracellular] + pmet_HMR_6766 [cytosol] -> H+ [cytosol] + homovanillate [cytosol] + NADH [cytosol] | several | - | ALDH3B2 | -
HMR_6766No4: (No4) | 6.13196e-06 prot_P47895 [extracellular] + pmet_HMR_6766 [cytosol] -> H+ [cytosol] + homovanillate [cytosol] + NADH [cytosol] | several | - | ALDH1A3 | -
HMR_6767No1: (No1) | 7.15922e-06 prot_P43353 [extracellular] + pmet_HMR_6767 [cytosol] -> H+ [cytosol] + homovanillate [cytosol] + NADPH [cytosol] | several | - | ALDH3B1 | -
HMR_6767No2: (No2) | 7.15922e-06 prot_P30838 [extracellular] + pmet_HMR_6767 [cytosol] -> H+ [cytosol] + homovanillate [cytosol] + NADPH [cytosol] | several | - | ALDH3A1 | -
HMR_6767No3: (No3) | 7.15922e-06 prot_P48448 [extracellular] + pmet_HMR_6767 [cytosol] -> H+ [cytosol] + homovanillate [cytosol] + NADPH [cytosol] | several | - | ALDH3B2 | -
HMR_6767No4: (No4) | 7.15922e-06 prot_P47895 [extracellular] + pmet_HMR_6767 [cytosol] -> H+ [cytosol] + homovanillate [cytosol] + NADPH [cytosol] | several | - | ALDH1A3 | -
HMR_6768No1: (No1) | 8.62664e-07 prot_P17174 [extracellular] + pmet_HMR_6768 [cytosol] -> 4-hydroxyphenylpyruvate [cytosol] + glutamate [cytosol] | several | - | GOT1 | -
HMR_6768No2: (No2) | 6.31313e-07 prot_P00505 [extracellular] + pmet_HMR_6768 [cytosol] -> 4-hydroxyphenylpyruvate [cytosol] + glutamate [cytosol] | several | - | GOT2 | -
HMR_6768No3: (No3) | 3.34672e-06 prot_P17735 [extracellular] + pmet_HMR_6768 [cytosol] -> 4-hydroxyphenylpyruvate [cytosol] + glutamate [cytosol] | several | - | TAT | -
HMR_6788No1: (No1) | 0.000280584 prot_P21964 [extracellular] + pmet_HMR_6788 [cytosol] -> N-methyltyramine [cytosol] + SAH [cytosol] | several | - | COMT | -
HMR_6788No2: (No2) | 0.000280584 prot_Q8WZ04 [extracellular] + pmet_HMR_6788 [cytosol] -> N-methyltyramine [cytosol] + SAH [cytosol] | several | - | LRRC51 | -
HMR_6788No3: (No3) | pmet_HMR_6788 [cytosol] + 7.56888e-05 prot_O95050 [extracellular] -> N-methyltyramine [cytosol] + SAH [cytosol] | several | - | INMT | -
HMR_6789No1: (No1) | 6.94444e-05 prot_P19801 [extracellular] + pmet_HMR_6789 [cytosol] -> 4-hydroxyphenylacetaldehyde [cytosol] + H2O2 [cytosol] + NH3 [cytosol] | several | - | AOC1 | -
HMR_6789No2: (No2) | 5.24109e-05 prot_P27338 [extracellular] + pmet_HMR_6789 [cytosol] -> 4-hydroxyphenylacetaldehyde [cytosol] + H2O2 [cytosol] + NH3 [cytosol] | several | - | MAOB | -
HMR_6789No3: (No3) | 2.52525e-06 prot_Q16853 [extracellular] + pmet_HMR_6789 [cytosol] -> 4-hydroxyphenylacetaldehyde [cytosol] + H2O2 [cytosol] + NH3 [cytosol] | several | - | AOC3 | -
HMR_6789No4: (No4) | 2.52525e-06 prot_O75106 [extracellular] + pmet_HMR_6789 [cytosol] -> 4-hydroxyphenylacetaldehyde [cytosol] + H2O2 [cytosol] + NH3 [cytosol] | several | - | AOC2 | -
HMR_6789No5: (No5) | 5.24109e-05 prot_P21397 [extracellular] + pmet_HMR_6789 [cytosol] -> 4-hydroxyphenylacetaldehyde [cytosol] + H2O2 [cytosol] + NH3 [cytosol] | several | - | MAOA | -
HMR_6791No1: (No1) | 7.15922e-06 prot_P43353 [extracellular] + pmet_HMR_6791 [cytosol] -> 4-hydroxyphenylacetate [cytosol] + H+ [cytosol] + NADPH [cytosol] | several | - | ALDH3B1 | -
HMR_6791No2: (No2) | 7.15922e-06 prot_P30838 [extracellular] + pmet_HMR_6791 [cytosol] -> 4-hydroxyphenylacetate [cytosol] + H+ [cytosol] + NADPH [cytosol] | several | - | ALDH3A1 | -
HMR_6791No3: (No3) | 7.15922e-06 prot_P48448 [extracellular] + pmet_HMR_6791 [cytosol] -> 4-hydroxyphenylacetate [cytosol] + H+ [cytosol] + NADPH [cytosol] | several | - | ALDH3B2 | -
HMR_6791No4: (No4) | 7.15922e-06 prot_P47895 [extracellular] + pmet_HMR_6791 [cytosol] -> 4-hydroxyphenylacetate [cytosol] + H+ [cytosol] + NADPH [cytosol] | several | - | ALDH1A3 | -
HMR_6798No1: (No1) | pmet_HMR_6798 [cytosol] + 1.93992e-07 prot_P36537 [extracellular] -> triiodothyronine [cytosol] + UDP-glucuronate [cytosol] | several | - | UGT2B10 | -
HMR_6798No2: (No2) | pmet_HMR_6798 [cytosol] + 1.93992e-07 prot_Q6UWM9 [extracellular] -> triiodothyronine [cytosol] + UDP-glucuronate [cytosol] | several | - | UGT2A3 | -
HMR_6798No3: (No3) | pmet_HMR_6798 [cytosol] + 1.93992e-07 prot_Q9BY64 [extracellular] -> triiodothyronine [cytosol] + UDP-glucuronate [cytosol] | several | - | UGT2B28 | -
HMR_6798No4: (No4) | pmet_HMR_6798 [cytosol] + 1.93992e-07 prot_Q6NUS8 [extracellular] -> triiodothyronine [cytosol] + UDP-glucuronate [cytosol] | several | - | UGT3A1 | -
HMR_6798No5: (No5) | pmet_HMR_6798 [cytosol] + 1.93992e-07 prot_P06133 [extracellular] -> triiodothyronine [cytosol] + UDP-glucuronate [cytosol] | several | - | UGT2B4 | -
HMR_6798No6: (No6) | pmet_HMR_6798 [cytosol] + 1.93992e-07 prot_P19224 [extracellular] -> triiodothyronine [cytosol] + UDP-glucuronate [cytosol] | several | - | UGT1A6 | -
HMR_6798No7: (No7) | pmet_HMR_6798 [cytosol] + 1.93992e-07 prot_Q3SY77 [extracellular] -> triiodothyronine [cytosol] + UDP-glucuronate [cytosol] | several | - | UGT3A2 | -
HMR_6798No8: (No8) | pmet_HMR_6798 [cytosol] + 1.93992e-07 prot_P16662 [extracellular] -> triiodothyronine [cytosol] + UDP-glucuronate [cytosol] | several | - | UGT2B7 | -
HMR_6798No9: (No9) | pmet_HMR_6798 [cytosol] + 1.93992e-07 prot_Q9Y4X1 [extracellular] -> triiodothyronine [cytosol] + UDP-glucuronate [cytosol] | several | - | UGT2A1 | -
HMR_6798No10: (No10) | pmet_HMR_6798 [cytosol] + 1.93992e-07 prot_P54855 [extracellular] -> triiodothyronine [cytosol] + UDP-glucuronate [cytosol] | several | - | UGT2B15 | -
HMR_6798No11: (No11) | pmet_HMR_6798 [cytosol] + 1.93992e-07 prot_O75795 [extracellular] -> triiodothyronine [cytosol] + UDP-glucuronate [cytosol] | several | - | UGT2B17 | -
HMR_6798No12: (No12) | pmet_HMR_6798 [cytosol] + 1.93992e-07 prot_O75310 [extracellular] -> triiodothyronine [cytosol] + UDP-glucuronate [cytosol] | several | - | UGT2B11 | -
HMR_6798No13: (No13) | pmet_HMR_6798 [cytosol] + 1.93992e-07 prot_P35504 [extracellular] -> triiodothyronine [cytosol] + UDP-glucuronate [cytosol] | several | - | UGT1A5 | -
HMR_6798No14: (No14) | pmet_HMR_6798 [cytosol] + 1.93992e-07 prot_P22309 [extracellular] -> triiodothyronine [cytosol] + UDP-glucuronate [cytosol] | several | - | UGT1A1 | -
HMR_6798No15: (No15) | pmet_HMR_6798 [cytosol] + 1.93992e-07 prot_Q9HAW8 [extracellular] -> triiodothyronine [cytosol] + UDP-glucuronate [cytosol] | several | - | UGT1A10 | -
HMR_6798No16: (No16) | pmet_HMR_6798 [cytosol] + 1.93992e-07 prot_P35503 [extracellular] -> triiodothyronine [cytosol] + UDP-glucuronate [cytosol] | several | - | UGT1A3 | -
HMR_6798No17: (No17) | pmet_HMR_6798 [cytosol] + 1.93992e-07 prot_Q9HAW7 [extracellular] -> triiodothyronine [cytosol] + UDP-glucuronate [cytosol] | several | - | UGT1A7 | -
HMR_6798No18: (No18) | pmet_HMR_6798 [cytosol] + 1.93992e-07 prot_P22310 [extracellular] -> triiodothyronine [cytosol] + UDP-glucuronate [cytosol] | several | - | UGT1A4 | -
HMR_6800No1: (No1) | 1.93992e-07 prot_P36537 [extracellular] + pmet_HMR_6800 [cytosol] -> thyroxine [cytosol] + UDP-glucuronate [cytosol] | several | - | UGT2B10 | -
HMR_6800No2: (No2) | 1.93992e-07 prot_Q6UWM9 [extracellular] + pmet_HMR_6800 [cytosol] -> thyroxine [cytosol] + UDP-glucuronate [cytosol] | several | - | UGT2A3 | -
HMR_6800No3: (No3) | 1.93992e-07 prot_Q9BY64 [extracellular] + pmet_HMR_6800 [cytosol] -> thyroxine [cytosol] + UDP-glucuronate [cytosol] | several | - | UGT2B28 | -
HMR_6800No4: (No4) | 1.93992e-07 prot_Q6NUS8 [extracellular] + pmet_HMR_6800 [cytosol] -> thyroxine [cytosol] + UDP-glucuronate [cytosol] | several | - | UGT3A1 | -
HMR_6800No5: (No5) | 1.93992e-07 prot_P06133 [extracellular] + pmet_HMR_6800 [cytosol] -> thyroxine [cytosol] + UDP-glucuronate [cytosol] | several | - | UGT2B4 | -
HMR_6800No6: (No6) | 1.93992e-07 prot_P19224 [extracellular] + pmet_HMR_6800 [cytosol] -> thyroxine [cytosol] + UDP-glucuronate [cytosol] | several | - | UGT1A6 | -
HMR_6800No7: (No7) | 1.93992e-07 prot_Q3SY77 [extracellular] + pmet_HMR_6800 [cytosol] -> thyroxine [cytosol] + UDP-glucuronate [cytosol] | several | - | UGT3A2 | -
HMR_6800No8: (No8) | 1.93992e-07 prot_P16662 [extracellular] + pmet_HMR_6800 [cytosol] -> thyroxine [cytosol] + UDP-glucuronate [cytosol] | several | - | UGT2B7 | -
HMR_6800No9: (No9) | 1.93992e-07 prot_Q9Y4X1 [extracellular] + pmet_HMR_6800 [cytosol] -> thyroxine [cytosol] + UDP-glucuronate [cytosol] | several | - | UGT2A1 | -
HMR_6800No10: (No10) | 1.93992e-07 prot_P54855 [extracellular] + pmet_HMR_6800 [cytosol] -> thyroxine [cytosol] + UDP-glucuronate [cytosol] | several | - | UGT2B15 | -
HMR_6800No11: (No11) | 1.93992e-07 prot_O75795 [extracellular] + pmet_HMR_6800 [cytosol] -> thyroxine [cytosol] + UDP-glucuronate [cytosol] | several | - | UGT2B17 | -
HMR_6800No12: (No12) | 1.93992e-07 prot_O75310 [extracellular] + pmet_HMR_6800 [cytosol] -> thyroxine [cytosol] + UDP-glucuronate [cytosol] | several | - | UGT2B11 | -
HMR_6800No13: (No13) | 1.93992e-07 prot_P35504 [extracellular] + pmet_HMR_6800 [cytosol] -> thyroxine [cytosol] + UDP-glucuronate [cytosol] | several | - | UGT1A5 | -
HMR_6800No14: (No14) | 1.93992e-07 prot_P22309 [extracellular] + pmet_HMR_6800 [cytosol] -> thyroxine [cytosol] + UDP-glucuronate [cytosol] | several | - | UGT1A1 | -
HMR_6800No15: (No15) | 1.93992e-07 prot_Q9HAW8 [extracellular] + pmet_HMR_6800 [cytosol] -> thyroxine [cytosol] + UDP-glucuronate [cytosol] | several | - | UGT1A10 | -
HMR_6800No16: (No16) | 1.93992e-07 prot_P35503 [extracellular] + pmet_HMR_6800 [cytosol] -> thyroxine [cytosol] + UDP-glucuronate [cytosol] | several | - | UGT1A3 | -
HMR_6800No17: (No17) | 1.93992e-07 prot_Q9HAW7 [extracellular] + pmet_HMR_6800 [cytosol] -> thyroxine [cytosol] + UDP-glucuronate [cytosol] | several | - | UGT1A7 | -
HMR_6800No18: (No18) | 1.93992e-07 prot_P22310 [extracellular] + pmet_HMR_6800 [cytosol] -> thyroxine [cytosol] + UDP-glucuronate [cytosol] | several | - | UGT1A4 | -
HMR_6801No1: (No1) | 1.93992e-07 prot_P36537 [extracellular] + pmet_HMR_6801 [endoplasmic reticulum] -> 3,5,3,5-tetraiodo-L-thyronine-beta-D-glucuronoside [endoplasmic reticulum] + UDP [endoplasmic reticulum] | several | - | UGT2B10 | -
HMR_6801No2: (No2) | 1.93992e-07 prot_Q6UWM9 [extracellular] + pmet_HMR_6801 [endoplasmic reticulum] -> 3,5,3,5-tetraiodo-L-thyronine-beta-D-glucuronoside [endoplasmic reticulum] + UDP [endoplasmic reticulum] | several | - | UGT2A3 | -
HMR_6801No3: (No3) | 1.93992e-07 prot_Q9BY64 [extracellular] + pmet_HMR_6801 [endoplasmic reticulum] -> 3,5,3,5-tetraiodo-L-thyronine-beta-D-glucuronoside [endoplasmic reticulum] + UDP [endoplasmic reticulum] | several | - | UGT2B28 | -
HMR_6801No4: (No4) | 1.93992e-07 prot_Q6NUS8 [extracellular] + pmet_HMR_6801 [endoplasmic reticulum] -> 3,5,3,5-tetraiodo-L-thyronine-beta-D-glucuronoside [endoplasmic reticulum] + UDP [endoplasmic reticulum] | several | - | UGT3A1 | -
HMR_6801No5: (No5) | 1.93992e-07 prot_P06133 [extracellular] + pmet_HMR_6801 [endoplasmic reticulum] -> 3,5,3,5-tetraiodo-L-thyronine-beta-D-glucuronoside [endoplasmic reticulum] + UDP [endoplasmic reticulum] | several | - | UGT2B4 | -
HMR_6801No6: (No6) | 1.93992e-07 prot_P19224 [extracellular] + pmet_HMR_6801 [endoplasmic reticulum] -> 3,5,3,5-tetraiodo-L-thyronine-beta-D-glucuronoside [endoplasmic reticulum] + UDP [endoplasmic reticulum] | several | - | UGT1A6 | -
HMR_6801No7: (No7) | 1.93992e-07 prot_Q3SY77 [extracellular] + pmet_HMR_6801 [endoplasmic reticulum] -> 3,5,3,5-tetraiodo-L-thyronine-beta-D-glucuronoside [endoplasmic reticulum] + UDP [endoplasmic reticulum] | several | - | UGT3A2 | -
HMR_6801No8: (No8) | 1.93992e-07 prot_P16662 [extracellular] + pmet_HMR_6801 [endoplasmic reticulum] -> 3,5,3,5-tetraiodo-L-thyronine-beta-D-glucuronoside [endoplasmic reticulum] + UDP [endoplasmic reticulum] | several | - | UGT2B7 | -
HMR_6801No9: (No9) | 1.93992e-07 prot_Q9Y4X1 [extracellular] + pmet_HMR_6801 [endoplasmic reticulum] -> 3,5,3,5-tetraiodo-L-thyronine-beta-D-glucuronoside [endoplasmic reticulum] + UDP [endoplasmic reticulum] | several | - | UGT2A1 | -
HMR_6801No10: (No10) | 1.93992e-07 prot_P54855 [extracellular] + pmet_HMR_6801 [endoplasmic reticulum] -> 3,5,3,5-tetraiodo-L-thyronine-beta-D-glucuronoside [endoplasmic reticulum] + UDP [endoplasmic reticulum] | several | - | UGT2B15 | -
HMR_6801No11: (No11) | 1.93992e-07 prot_O75795 [extracellular] + pmet_HMR_6801 [endoplasmic reticulum] -> 3,5,3,5-tetraiodo-L-thyronine-beta-D-glucuronoside [endoplasmic reticulum] + UDP [endoplasmic reticulum] | several | - | UGT2B17 | -
HMR_6801No12: (No12) | 1.93992e-07 prot_O75310 [extracellular] + pmet_HMR_6801 [endoplasmic reticulum] -> 3,5,3,5-tetraiodo-L-thyronine-beta-D-glucuronoside [endoplasmic reticulum] + UDP [endoplasmic reticulum] | several | - | UGT2B11 | -
HMR_6801No13: (No13) | 1.93992e-07 prot_P35504 [extracellular] + pmet_HMR_6801 [endoplasmic reticulum] -> 3,5,3,5-tetraiodo-L-thyronine-beta-D-glucuronoside [endoplasmic reticulum] + UDP [endoplasmic reticulum] | several | - | UGT1A5 | -
HMR_6801No14: (No14) | 1.93992e-07 prot_P22309 [extracellular] + pmet_HMR_6801 [endoplasmic reticulum] -> 3,5,3,5-tetraiodo-L-thyronine-beta-D-glucuronoside [endoplasmic reticulum] + UDP [endoplasmic reticulum] | several | - | UGT1A1 | -
HMR_6801No15: (No15) | 1.93992e-07 prot_Q9HAW8 [extracellular] + pmet_HMR_6801 [endoplasmic reticulum] -> 3,5,3,5-tetraiodo-L-thyronine-beta-D-glucuronoside [endoplasmic reticulum] + UDP [endoplasmic reticulum] | several | - | UGT1A10 | -
HMR_6801No16: (No16) | 1.93992e-07 prot_P35503 [extracellular] + pmet_HMR_6801 [endoplasmic reticulum] -> 3,5,3,5-tetraiodo-L-thyronine-beta-D-glucuronoside [endoplasmic reticulum] + UDP [endoplasmic reticulum] | several | - | UGT1A3 | -
HMR_6801No17: (No17) | 1.93992e-07 prot_Q9HAW7 [extracellular] + pmet_HMR_6801 [endoplasmic reticulum] -> 3,5,3,5-tetraiodo-L-thyronine-beta-D-glucuronoside [endoplasmic reticulum] + UDP [endoplasmic reticulum] | several | - | UGT1A7 | -
HMR_6801No18: (No18) | 1.93992e-07 prot_P22310 [extracellular] + pmet_HMR_6801 [endoplasmic reticulum] -> 3,5,3,5-tetraiodo-L-thyronine-beta-D-glucuronoside [endoplasmic reticulum] + UDP [endoplasmic reticulum] | several | - | UGT1A4 | -
HMR_6808No1: (No1) | 2.90259e-07 prot_P30041 [extracellular] + pmet_HMR_6808 [cytosol] -> dopamine-O-quinone [cytosol] + 2 H2O [cytosol] | several | - | PRDX6 | -
HMR_6808No2: (No2) | 4.53145e-05 prot_P11678 [extracellular] + pmet_HMR_6808 [cytosol] -> dopamine-O-quinone [cytosol] + 2 H2O [cytosol] | several | - | EPX | -
HMR_6808No3: (No3) | 4.53145e-05 prot_Q92626 [extracellular] + pmet_HMR_6808 [cytosol] -> dopamine-O-quinone [cytosol] + 2 H2O [cytosol] | several | - | PXDN | -
HMR_6808No4: (No4) | 4.53145e-05 prot_A1KZ92 [extracellular] + pmet_HMR_6808 [cytosol] -> dopamine-O-quinone [cytosol] + 2 H2O [cytosol] | several | - | PXDNL | -
HMR_6808No5: (No5) | 4.53145e-05 prot_P22079 [extracellular] + pmet_HMR_6808 [cytosol] -> dopamine-O-quinone [cytosol] + 2 H2O [cytosol] | several | - | LPO | -
HMR_6811No1: (No1) | pmet_HMR_6811 [cytosol] + 2.89352e-08 prot_P10620 [extracellular] -> dopamine-O-quinone [cytosol] + GSH [cytosol] | several | - | MGST1 | -
HMR_6811No2: (No2) | pmet_HMR_6811 [cytosol] + 2.89352e-08 prot_Q9H4Y5 [extracellular] -> dopamine-O-quinone [cytosol] + GSH [cytosol] | several | - | GSTO2 | -
HMR_6811No3: (No3) | pmet_HMR_6811 [cytosol] + 2.89352e-08 prot_P09211 [extracellular] -> dopamine-O-quinone [cytosol] + GSH [cytosol] | several | - | GSTP1 | -
HMR_6811No4: (No4) | pmet_HMR_6811 [cytosol] + 2.89352e-08 prot_Q99735 [extracellular] -> dopamine-O-quinone [cytosol] + GSH [cytosol] | several | - | MGST2 | -
HMR_6811No5: (No5) | 2.89352e-08 prot_O43708 [extracellular] + pmet_HMR_6811 [cytosol] -> dopamine-O-quinone [cytosol] + GSH [cytosol] | several | - | GSTZ1 | -
HMR_6811No6: (No6) | pmet_HMR_6811 [cytosol] + 2.89352e-08 prot_P0CG30 [extracellular] -> dopamine-O-quinone [cytosol] + GSH [cytosol] | several | - | GSTT2B | -
HMR_6811No7: (No7) | pmet_HMR_6811 [cytosol] + 2.89352e-08 prot_P09488 [extracellular] -> dopamine-O-quinone [cytosol] + GSH [cytosol] | several | - | GSTM1 | -
HMR_6811No8: (No8) | pmet_HMR_6811 [cytosol] + 2.89352e-08 prot_P46439 [extracellular] -> dopamine-O-quinone [cytosol] + GSH [cytosol] | several | - | GSTM5 | -
HMR_6811No9: (No9) | pmet_HMR_6811 [cytosol] + 2.89352e-08 prot_P21266 [extracellular] -> dopamine-O-quinone [cytosol] + GSH [cytosol] | several | - | GSTM3 | -
HMR_6811No10: (No10) | pmet_HMR_6811 [cytosol] + 2.89352e-08 prot_O14880 [extracellular] -> dopamine-O-quinone [cytosol] + GSH [cytosol] | several | - | MGST3 | -
HMR_6811No11: (No11) | pmet_HMR_6811 [cytosol] + 2.89352e-08 prot_P78417 [extracellular] -> dopamine-O-quinone [cytosol] + GSH [cytosol] | several | - | GSTO1 | -
HMR_6811No12: (No12) | pmet_HMR_6811 [cytosol] + 2.89352e-08 prot_O60760 [extracellular] -> dopamine-O-quinone [cytosol] + GSH [cytosol] | several | - | HPGDS | -
HMR_6811No13: (No13) | pmet_HMR_6811 [cytosol] + 2.89352e-08 prot_Q03013 [extracellular] -> dopamine-O-quinone [cytosol] + GSH [cytosol] | several | - | GSTM4 | -
HMR_6811No14: (No14) | pmet_HMR_6811 [cytosol] + 2.89352e-08 prot_O15217 [extracellular] -> dopamine-O-quinone [cytosol] + GSH [cytosol] | several | - | GSTA4 | -
HMR_6811No15: (No15) | pmet_HMR_6811 [cytosol] + 2.89352e-08 prot_Q16772 [extracellular] -> dopamine-O-quinone [cytosol] + GSH [cytosol] | several | - | GSTA3 | -
HMR_6811No16: (No16) | pmet_HMR_6811 [cytosol] + 2.89352e-08 prot_Q7RTV2 [extracellular] -> dopamine-O-quinone [cytosol] + GSH [cytosol] | several | - | GSTA5 | -
HMR_6811No17: (No17) | pmet_HMR_6811 [cytosol] + 2.89352e-08 prot_Q9Y2Q3 [extracellular] -> dopamine-O-quinone [cytosol] + GSH [cytosol] | several | - | GSTK1 | -
HMR_6811No18: (No18) | pmet_HMR_6811 [cytosol] + 2.89352e-08 prot_P28161 [extracellular] -> dopamine-O-quinone [cytosol] + GSH [cytosol] | several | - | GSTM2 | -
HMR_6811No19: (No19) | pmet_HMR_6811 [cytosol] + 2.89352e-08 prot_P08263 [extracellular] -> dopamine-O-quinone [cytosol] + GSH [cytosol] | several | - | GSTA1 | -
HMR_6811No20: (No20) | pmet_HMR_6811 [cytosol] + 2.89352e-08 prot_P09210 [extracellular] -> dopamine-O-quinone [cytosol] + GSH [cytosol] | several | - | GSTA2 | -
HMR_6813No1: (No1) | pmet_HMR_6813 [cytosol] + 8.68056e-07 prot_P05164 [extracellular] -> dopamine-O-quinone [cytosol] + H2O2 [cytosol] | several | - | MPO | -
HMR_6813No2: (No2) | 8.02826e-06 prot_P07202 [extracellular] + pmet_HMR_6813 [cytosol] -> dopamine-O-quinone [cytosol] + H2O2 [cytosol] | several | - | TPO | -
HMR_6813No3: (No3) | 1.32749e-08 prot_P30041 [extracellular] + pmet_HMR_6813 [cytosol] -> dopamine-O-quinone [cytosol] + H2O2 [cytosol] | several | - | PRDX6 | -
HMR_6813No4: (No4) | 2.04248e-05 prot_P11678 [extracellular] + pmet_HMR_6813 [cytosol] -> dopamine-O-quinone [cytosol] + H2O2 [cytosol] | several | - | EPX | -
HMR_6813No5: (No5) | 2.04248e-05 prot_P22079 [extracellular] + pmet_HMR_6813 [cytosol] -> dopamine-O-quinone [cytosol] + H2O2 [cytosol] | several | - | LPO | -
HMR_6815No1: (No1) | 2.89352e-08 prot_P10620 [extracellular] + pmet_HMR_6815 [cytosol] -> dopaminochrome [cytosol] + GSH [cytosol] | several | - | MGST1 | -
HMR_6815No2: (No2) | 2.89352e-08 prot_Q9H4Y5 [extracellular] + pmet_HMR_6815 [cytosol] -> dopaminochrome [cytosol] + GSH [cytosol] | several | - | GSTO2 | -
HMR_6815No3: (No3) | 2.89352e-08 prot_P09211 [extracellular] + pmet_HMR_6815 [cytosol] -> dopaminochrome [cytosol] + GSH [cytosol] | several | - | GSTP1 | -
HMR_6815No4: (No4) | 2.89352e-08 prot_Q99735 [extracellular] + pmet_HMR_6815 [cytosol] -> dopaminochrome [cytosol] + GSH [cytosol] | several | - | MGST2 | -
HMR_6815No5: (No5) | 2.89352e-08 prot_O43708 [extracellular] + pmet_HMR_6815 [cytosol] -> dopaminochrome [cytosol] + GSH [cytosol] | several | - | GSTZ1 | -
HMR_6815No6: (No6) | 2.89352e-08 prot_P0CG30 [extracellular] + pmet_HMR_6815 [cytosol] -> dopaminochrome [cytosol] + GSH [cytosol] | several | - | GSTT2B | -
HMR_6815No7: (No7) | 2.89352e-08 prot_P09488 [extracellular] + pmet_HMR_6815 [cytosol] -> dopaminochrome [cytosol] + GSH [cytosol] | several | - | GSTM1 | -
HMR_6815No8: (No8) | 2.89352e-08 prot_P46439 [extracellular] + pmet_HMR_6815 [cytosol] -> dopaminochrome [cytosol] + GSH [cytosol] | several | - | GSTM5 | -
HMR_6815No9: (No9) | 2.89352e-08 prot_P21266 [extracellular] + pmet_HMR_6815 [cytosol] -> dopaminochrome [cytosol] + GSH [cytosol] | several | - | GSTM3 | -
HMR_6815No10: (No10) | 2.89352e-08 prot_O14880 [extracellular] + pmet_HMR_6815 [cytosol] -> dopaminochrome [cytosol] + GSH [cytosol] | several | - | MGST3 | -
HMR_6815No11: (No11) | 2.89352e-08 prot_P78417 [extracellular] + pmet_HMR_6815 [cytosol] -> dopaminochrome [cytosol] + GSH [cytosol] | several | - | GSTO1 | -
HMR_6815No12: (No12) | 2.89352e-08 prot_O60760 [extracellular] + pmet_HMR_6815 [cytosol] -> dopaminochrome [cytosol] + GSH [cytosol] | several | - | HPGDS | -
HMR_6815No13: (No13) | 2.89352e-08 prot_Q03013 [extracellular] + pmet_HMR_6815 [cytosol] -> dopaminochrome [cytosol] + GSH [cytosol] | several | - | GSTM4 | -
HMR_6815No14: (No14) | 2.89352e-08 prot_O15217 [extracellular] + pmet_HMR_6815 [cytosol] -> dopaminochrome [cytosol] + GSH [cytosol] | several | - | GSTA4 | -
HMR_6815No15: (No15) | 2.89352e-08 prot_Q16772 [extracellular] + pmet_HMR_6815 [cytosol] -> dopaminochrome [cytosol] + GSH [cytosol] | several | - | GSTA3 | -
HMR_6815No16: (No16) | 2.89352e-08 prot_Q7RTV2 [extracellular] + pmet_HMR_6815 [cytosol] -> dopaminochrome [cytosol] + GSH [cytosol] | several | - | GSTA5 | -
HMR_6815No17: (No17) | 2.89352e-08 prot_Q9Y2Q3 [extracellular] + pmet_HMR_6815 [cytosol] -> dopaminochrome [cytosol] + GSH [cytosol] | several | - | GSTK1 | -
HMR_6815No18: (No18) | 2.89352e-08 prot_P28161 [extracellular] + pmet_HMR_6815 [cytosol] -> dopaminochrome [cytosol] + GSH [cytosol] | several | - | GSTM2 | -
HMR_6815No19: (No19) | 2.89352e-08 prot_P08263 [extracellular] + pmet_HMR_6815 [cytosol] -> dopaminochrome [cytosol] + GSH [cytosol] | several | - | GSTA1 | -
HMR_6815No20: (No20) | 2.89352e-08 prot_P09210 [extracellular] + pmet_HMR_6815 [cytosol] -> dopaminochrome [cytosol] + GSH [cytosol] | several | - | GSTA2 | -
HMR_6826No1: (No1) | pmet_HMR_6826 [cytosol] + 427.35 prot_P55073 [extracellular] -> NADPH [cytosol] + triiodothyronine [cytosol] | several | - | DIO3 | -
HMR_6826No2: (No2) | pmet_HMR_6826 [cytosol] + 2.68817 prot_Q92813 [extracellular] -> NADPH [cytosol] + triiodothyronine [cytosol] | several | - | DIO2 | -
HMR_6826No3: (No3) | pmet_HMR_6826 [cytosol] + 2.68817 prot_P49895 [extracellular] -> NADPH [cytosol] + triiodothyronine [cytosol] | several | - | DIO1 | -
HMR_6827No1: (No1) | 427.35 prot_P55073 [extracellular] + pmet_HMR_6827 [endoplasmic reticulum] -> NADPH [endoplasmic reticulum] + triiodothyronine [endoplasmic reticulum] | several | - | DIO3 | -
HMR_6827No2: (No2) | 2.68817 prot_Q92813 [extracellular] + pmet_HMR_6827 [endoplasmic reticulum] -> NADPH [endoplasmic reticulum] + triiodothyronine [endoplasmic reticulum] | several | - | DIO2 | -